A KEGG organism pathway
Organism: Flavobacterium adiutor (Prokaryotes > Bacteria > Bacteroidota > Flavobacterium)
The steps and any description are KEGG's general ones. This genome's genes are matched to them by orthology.
Only part of this genome's gene assignments is listed here.

Reaction sequence 1 (genes listed for only part of it):
Step 1: L-Methionine <=> S-Adenosyl-L-methionine. Orthophosphate + Diphosphate + S-Adenosyl-L-methionine <=> ATP + L-Methionine + H2O (R00177, EC 2.5.1.6). Catalysed by S-adenosylmethionine synthetase: metK (ACNC7R_19470).
Step 2: S-Adenosyl-L-methionine <=> S-Adenosyl-L-homocysteine. Reaction R04858.
Step 3: S-Adenosyl-L-homocysteine <=> L-Homocysteine. S-Adenosyl-L-homocysteine + H2O <=> Adenosine + L-Homocysteine (R00192, EC 3.13.2.1). Catalysed by adenosylhomocysteinase: ahcY (ACNC7R_19045).
Step 4: L-Serine + L-Homocysteine <=> L-Cystathionine. L-Serine + L-Homocysteine <=> L-Cystathionine + H2O (R01290, EC 4.2.1.22). Catalysed by cystathionine beta-synthase: ACNC7R_14440, ACNC7R_16955.

Reaction sequence 2 (genes listed for only part of it):
Step 1: Glycine + Lipoylprotein <=> [Protein]-S8-aminomethyldihydrolipoyllysine + CO2. Reaction R03425.
Step 2: [Protein]-S8-aminomethyldihydrolipoyllysine + Tetrahydrofolate <=> Dihydrolipoylprotein + 5,10-Methylenetetrahydrofolate + Ammonia (R04125, EC 2.1.2.10). Catalysed by glycine cleavage system T protein (aminomethyltransferase): gcvT (ACNC7R_10345).
Step 3: Dihydrolipoylprotein <=> Lipoylprotein. Dihydrolipoylprotein + NAD+ <=> Lipoylprotein + NADH + H+ (R03815, EC 1.8.1.4). Catalysed by dihydrolipoyl dehydrogenase: lpdA (ACNC7R_07960), lpdA (ACNC7R_16435).
Step 4: From the substrate of step 2: Glycine + Tetrahydrofolate <=> Ammonia + 5,10-Methylenetetrahydrofolate. Glycine + Tetrahydrofolate + NAD+ <=> 5,10-Methylenetetrahydrofolate + Ammonia + CO2 + NADH + H+ (R01221, EC 1.4.1.27). Catalysed by dihydrolipoyl dehydrogenase: lpdA; glycine cleavage system T protein (aminomethyltransferase): gcvT; glycine cleavage system H protein: gcvH (ACNC7R_18730).

Further reactions:
* Acetyl-[acyl-carrier protein] + Malonyl-[acyl-carrier protein] <=> Acetoacetyl-[acp]. Acetyl-[acyl-carrier protein] + Malonyl-[acyl-carrier protein] <=> Acetoacetyl-[acp] + CO2 + Acyl-carrier protein (R04355, EC 2.3.1.179). Catalysed by 3-oxoacyl-[acyl-carrier-protein] synthase II: fabF (ACNC7R_20945).
* Butyryl-[acp] + Malonyl-[acyl-carrier protein] <=> 3-Oxohexanoyl-[acp]. Butyryl-[acp] + Malonyl-[acyl-carrier protein] <=> 3-Oxohexanoyl-[acp] + CO2 + Acyl-carrier protein (R04952, EC 2.3.1.179). Catalysed by 3-oxoacyl-[acyl-carrier-protein] synthase II: fabF.
* Hexanoyl-[acp] + Malonyl-[acyl-carrier protein] <=> 3-Oxooctanoyl-[acp]. Hexanoyl-[acp] + Malonyl-[acyl-carrier protein] <=> 3-Oxooctanoyl-[acp] + CO2 + Acyl-carrier protein (R04957, EC 2.3.1.179). Catalysed by 3-oxoacyl-[acyl-carrier-protein] synthase II: fabF.
* Octanoyl-[acp] + Malonyl-[acyl-carrier protein] <=> 3-Oxodecanoyl-[acp]. Octanoyl-[acp] + Malonyl-[acyl-carrier protein] <=> 3-Oxodecanoyl-[acp] + CO2 + Acyl-carrier protein (R04960, EC 2.3.1.179). Catalysed by 3-oxoacyl-[acyl-carrier-protein] synthase II: fabF.
* Decanoyl-[acp] + Malonyl-[acyl-carrier protein] <=> 3-Oxododecanoyl-[acp]. Decanoyl-[acp] + Malonyl-[acyl-carrier protein] <=> 3-Oxododecanoyl-[acp] + CO2 + Acyl-carrier protein (R04963, EC 2.3.1.179). Catalysed by 3-oxoacyl-[acyl-carrier-protein] synthase II: fabF.
* Dodecanoyl-[acyl-carrier protein] + Malonyl-[acyl-carrier protein] <=> 3-Oxotetradecanoyl-[acp]. Dodecanoyl-[acyl-carrier protein] + Malonyl-[acyl-carrier protein] <=> 3-Oxotetradecanoyl-[acp] + CO2 + Acyl-carrier protein (R04726, EC 2.3.1.179). Catalysed by 3-oxoacyl-[acyl-carrier-protein] synthase II: fabF.
* Tetradecanoyl-[acp] + Malonyl-[acyl-carrier protein] <=> 3-Oxohexadecanoyl-[acp]. Tetradecanoyl-[acp] + Malonyl-[acyl-carrier protein] <=> 3-Oxohexadecanoyl-[acp] + CO2 + Acyl-carrier protein (R04968, EC 2.3.1.179). Catalysed by 3-oxoacyl-[acyl-carrier-protein] synthase II: fabF.
* 3-Oxohexanoyl-CoA <=> Butanoyl-CoA + Acetyl-CoA. Acetyl-CoA + Butanoyl-CoA <=> CoA + 3-Oxohexanoyl-CoA (R01177, EC 2.3.1.9). Catalysed by acetyl-CoA C-acetyltransferase: ACNC7R_08215.
* Acetoacetyl-CoA <=> Acetyl-CoA. 2 Acetyl-CoA <=> CoA + Acetoacetyl-CoA (R00238, EC 2.3.1.9). Catalysed by acetyl-CoA C-acetyltransferase: ACNC7R_08215.
* Acetyl-CoA <=> Malonyl-CoA. ATP + Acetyl-CoA + HCO3- <=> ADP + Orthophosphate + Malonyl-CoA (R00742, EC 6.4.1.2). Catalysed by acetyl-CoA carboxylase, biotin carboxylase subunit: accC (ACNC7R_01840); acetyl-CoA carboxylase carboxyl transferase subunit beta: accD (ACNC7R_19615).
* (R)-Methylmalonyl-CoA <=> Succinyl-CoA (R00833, EC 5.4.99.2). Catalysed by methylmalonyl-CoA mutase: scpA (ACNC7R_05490).
* Fumarate <=> (S)-Malate. (S)-Malate <=> Fumarate + H2O (R01082, EC 4.2.1.2). Catalysed by fumarate hydratase, class II: fumC (ACNC7R_07230).
* Succinate <=> Succinyl-CoA. ATP + Succinate + CoA <=> ADP + Orthophosphate + Succinyl-CoA (R00405, EC 6.2.1.5). Catalysed by succinyl-CoA synthetase alpha subunit: sucD (ACNC7R_13710); succinyl-CoA synthetase beta subunit: sucC (ACNC7R_16400).
* 3-Phospho-D-glyceroyl phosphate <=> D-Glyceraldehyde 3-phosphate. D-Glyceraldehyde 3-phosphate + Orthophosphate + NAD+ <=> 3-Phospho-D-glyceroyl phosphate + NADH + H+ (R01061, EC 1.2.1.12). Catalysed by glyceraldehyde 3-phosphate dehydrogenase (phosphorylating): gap (ACNC7R_04120).
* D-Glyceraldehyde 3-phosphate <=> Glycerone phosphate (R01015, EC 5.3.1.1). Catalysed by triosephosphate isomerase (TIM): tpiA (ACNC7R_13785).
* 5'-Phosphoribosyl-N-formylglycinamide <=> 2-(Formamido)-N1-(5'-phosphoribosyl)acetamidine. ATP + 5'-Phosphoribosyl-N-formylglycinamide + L-Glutamine + H2O <=> ADP + Orthophosphate + 2-(Formamido)-N1-(5'-phosphoribosyl)acetamidine + L-Glutamate (R04463, EC 6.3.5.3). Catalysed by phosphoribosylformylglycinamidine synthase: purL (ACNC7R_07095).
* 1-(5'-Phosphoribosyl)-5-amino-4-(N-succinocarboxamide)-imidazole <=> 1-(5'-Phosphoribosyl)-5-amino-4-imidazolecarboxamide. 1-(5'-Phosphoribosyl)-5-amino-4-(N-succinocarboxamide)-imidazole <=> Fumarate + 1-(5'-Phosphoribosyl)-5-amino-4-imidazolecarboxamide (R04559, EC 4.3.2.2). Catalysed by adenylosuccinate lyase: purB (ACNC7R_05740).
* D-Fructose 6-phosphate <=> D-Fructose 1,6-bisphosphate. ATP + D-Fructose 6-phosphate <=> ADP + D-Fructose 1,6-bisphosphate (R00756, EC 2.7.1.11). Catalysed by 6-phosphofructokinase 1: pfkA (ACNC7R_08645).
* Phosphoenolpyruvate <=> Pyruvate. ATP + Pyruvate <=> ADP + Phosphoenolpyruvate (R00200, EC 2.7.1.40). Catalysed by pyruvate kinase: pyk (ACNC7R_20930).
* D-erythro-1-(Imidazol-4-yl)glycerol 3-phosphate <=> 3-(Imidazol-4-yl)-2-oxopropyl phosphate. D-erythro-1-(Imidazol-4-yl)glycerol 3-phosphate <=> 3-(Imidazol-4-yl)-2-oxopropyl phosphate + H2O (R03457, EC 4.2.1.19). Catalysed by imidazoleglycerol-phosphate dehydratase / histidinol-phosphatase: hisB (ACNC7R_13585).
* 3-(Imidazol-4-yl)-2-oxopropyl phosphate <=> L-Histidinol phosphate. L-Histidinol phosphate + 2-Oxoglutarate <=> 3-(Imidazol-4-yl)-2-oxopropyl phosphate + L-Glutamate (R03243, EC 2.6.1.9). Catalysed by histidinol-phosphate aminotransferase: hisC (ACNC7R_13595).
* L-Histidinol phosphate <=> L-Histidinol. L-Histidinol phosphate + H2O <=> L-Histidinol + Orthophosphate (R03013, EC 3.1.3.15). Catalysed by imidazoleglycerol-phosphate dehydratase / histidinol-phosphatase: hisB.
* L-Histidinol <=> L-Histidinal. L-Histidinol + NAD+ <=> L-Histidinal + NADH + H+ (R03012, EC 1.1.1.23). Catalysed by histidinol dehydrogenase: hisD (ACNC7R_13600).
* L-Histidinal <=> L-Histidine. L-Histidinal + H2O + NAD+ <=> L-Histidine + NADH + H+ (R01163, EC 1.1.1.23). Catalysed by histidinol dehydrogenase: hisD.
* UDP-N-acetyl-alpha-D-glucosamine <=> UDP-3-O-(3-hydroxytetradecanoyl)-N-acetylglucosamine. (3R)-3-Hydroxytetradecanoyl-[acyl-carrier protein] + UDP-N-acetyl-alpha-D-glucosamine <=> Acyl-carrier protein + UDP-3-O-(3-hydroxytetradecanoyl)-N-acetylglucosamine (R04567, EC 2.3.1.129). Catalysed by UDP-N-acetylglucosamine acyltransferase: lpxA (ACNC7R_13730).
* UDP-2,3-bis(3-hydroxytetradecanoyl)glucosamine + Lipid X <=> Lipid A disaccharide. UDP-2,3-bis(3-hydroxytetradecanoyl)glucosamine + Lipid X <=> UDP + Lipid A disaccharide (R04606, EC 2.4.1.182). Catalysed by lipid-A-disaccharide synthase: lpxB (ACNC7R_19845).
* Lipid A disaccharide <=> 2,3,2'3'-Tetrakis(3-hydroxytetradecanoyl)-D-glucosaminyl-1,6-beta-D-glucosamine 1,4'-bisphosphate. ATP + Lipid A disaccharide <=> ADP + 2,3,2'3'-Tetrakis(3-hydroxytetradecanoyl)-D-glucosaminyl-1,6-beta-D-glucosamine 1,4'-bisphosphate (R04657, EC 2.7.1.130). Catalysed by tetraacyldisaccharide 4'-kinase: lpxK (ACNC7R_04110).
* L-Glutamate <=> L-Glutamyl-tRNA(Glu). tRNA(Glu) + L-Glutamate + ATP <=> L-Glutamyl-tRNA(Glu) + Diphosphate + AMP (R05578, EC 6.1.1.17). Catalysed by glutamyl-tRNA synthetase: gltX (ACNC7R_00075).
* L-Glutamyl-tRNA(Glu) <=> (S)-4-Amino-5-oxopentanoate. L-Glutamyl-tRNA(Glu) + NADPH + H+ <=> (S)-4-Amino-5-oxopentanoate + tRNA(Glu) + NADP+ (R04109, EC 1.2.1.70). Catalysed by glutamyl-tRNA reductase: hemA (ACNC7R_00350).
* Uroporphyrinogen III <=> Coproporphyrinogen III. Uroporphyrinogen III <=> Coproporphyrinogen III + 4 CO2 (R03197, EC 4.1.1.37). Catalysed by uroporphyrinogen decarboxylase: hemE (ACNC7R_00335).
* Coproporphyrinogen III <=> Protoporphyrinogen IX. Coproporphyrinogen III + Oxygen <=> Protoporphyrinogen IX + 2 CO2 + 2 H2O (R03220, EC 1.3.3.3). Catalysed by coproporphyrinogen III oxidase: hemF (ACNC7R_00320).
* Malonyl-[acp] methyl ester <=> 3-Ketoglutaryl-[acp] methyl ester. Malonyl-[acp] methyl ester + Malonyl-[acyl-carrier protein] <=> 3-Ketoglutaryl-[acp] methyl ester + CO2 + Acyl-carrier protein (R10115, EC 2.3.1.179). Catalysed by 3-oxoacyl-[acyl-carrier-protein] synthase II: fabF.
* Glutaryl-[acp] methyl ester <=> 3-Ketopimeloyl-[acp] methyl ester. Glutaryl-[acp] methyl ester + Malonyl-[acyl-carrier protein] <=> 3-Ketopimeloyl-[acp] methyl ester + CO2 + Acyl-carrier protein (R10119, EC 2.3.1.179). Catalysed by 3-oxoacyl-[acyl-carrier-protein] synthase II: fabF.
* GTP <=> 2,5-Diamino-6-(5-phospho-D-ribosylamino)pyrimidin-4(3H)-one. GTP + 4 H2O <=> Formate + 2,5-Diamino-6-(5-phospho-D-ribosylamino)pyrimidin-4(3H)-one + 2 Orthophosphate (R00425, EC 3.5.4.25). Catalysed by 3,4-dihydroxy 2-butanone 4-phosphate synthase / GTP cyclohydrolase II: ribB (ACNC7R_16760).
* D-Ribulose 5-phosphate <=> L-3,4-Dihydroxybutan-2-one 4-phosphate. D-Ribulose 5-phosphate <=> L-3,4-Dihydroxybutan-2-one 4-phosphate + Formate (R07281, EC 4.1.99.12). Catalysed by 3,4-dihydroxy 2-butanone 4-phosphate synthase / GTP cyclohydrolase II: ribB.
* Thiamin monophosphate <=> Thiamin diphosphate. ATP + Thiamin monophosphate <=> ADP + Thiamin diphosphate (R00617, EC 2.7.4.16). Catalysed by thiamine-monophosphate kinase: thiL (ACNC7R_01010).
* L-Aspartate <=> 4-Phospho-L-aspartate. ATP + L-Aspartate <=> ADP + 4-Phospho-L-aspartate (R00480, EC 2.7.2.4). Catalysed by bifunctional aspartokinase / homoserine dehydrogenase 1: thrA (ACNC7R_13305), thrA (ACNC7R_19445).
* L-Aspartate 4-semialdehyde <=> L-Homoserine. L-Homoserine + NAD+ <=> L-Aspartate 4-semialdehyde + NADH + H+ (R01773, EC 1.1.1.3). Catalysed by bifunctional aspartokinase / homoserine dehydrogenase 1: thrA.
* L-Aspartate 4-semialdehyde <=> L-Homoserine. L-Homoserine + NADP+ <=> L-Aspartate 4-semialdehyde + NADPH + H+ (R01775, EC 1.1.1.3). Catalysed by bifunctional aspartokinase / homoserine dehydrogenase 1: thrA.
* 3,4-Dihydroxy-L-phenylalanine <=> 4,5-seco-Dopa. 3,4-Dihydroxy-L-phenylalanine + Oxygen <=> 4,5-seco-Dopa (R08836, EC 1.13.11.-). Catalysed by 4,5-DOPA dioxygenase extradiol: ygiD (ACNC7R_09150).
* Enzyme N6-(dihydrolipoyl)lysine <=> Enzyme N6-(lipoyl)lysine. Enzyme N6-(dihydrolipoyl)lysine + NAD+ <=> Enzyme N6-(lipoyl)lysine + NADH + H+ (R07618, EC 1.8.1.4). Catalysed by dihydrolipoyl dehydrogenase: lpdA.
* 3-Methyl-2-oxobutanoic acid <=> 2-Dehydropantoate. 5,10-Methylenetetrahydrofolate + 3-Methyl-2-oxobutanoic acid + H2O <=> Tetrahydrofolate + 2-Dehydropantoate (R01226, EC 2.1.2.11). Catalysed by 3-methyl-2-oxobutanoate hydroxymethyltransferase: panB (ACNC7R_07600).
* Pantetheine 4'-phosphate <=> Dephospho-CoA. ATP + Pantetheine 4'-phosphate <=> Diphosphate + Dephospho-CoA (R03035, EC 2.7.7.3). Catalysed by pantetheine-phosphate adenylyltransferase: coaD (ACNC7R_13395).
* 2-Dehydro-3-deoxy-D-arabino-heptonate 7-phosphate <=> 3-Dehydroquinate. 2-Dehydro-3-deoxy-D-arabino-heptonate 7-phosphate <=> 3-Dehydroquinate + Orthophosphate (R03083, EC 4.2.3.4). Catalysed by 3-dehydroquinate synthase: aroB (ACNC7R_12380).
* Acetate <=> Acetyl-CoA. ATP + Acetate + CoA <=> AMP + Diphosphate + Acetyl-CoA (R00235, EC 6.2.1.1). Catalysed by acetyl-CoA synthetase: acs (ACNC7R_10290).
* 2-Oxo-3-hydroxy-4-phosphobutanoate <=> O-Phospho-4-hydroxy-L-threonine. O-Phospho-4-hydroxy-L-threonine + 2-Oxoglutarate <=> 2-Oxo-3-hydroxy-4-phosphobutanoate + L-Glutamate (R05085, EC 2.6.1.52). Catalysed by phosphoserine aminotransferase: serC (ACNC7R_14900).
* L-Glutamine <=> Carbamoyl phosphate. 2 ATP + L-Glutamine + HCO3- + H2O <=> 2 ADP + Orthophosphate + L-Glutamate + Carbamoyl phosphate (R00575, EC 6.3.5.5). Catalysed by carbamoyl-phosphate synthase large subunit: carB (ACNC7R_04740); carbamoyl-phosphate synthase small subunit: carA (ACNC7R_03430).
* Orotate + 5-Phospho-alpha-D-ribose 1-diphosphate <=> Orotidine 5'-phosphate. Orotidine 5'-phosphate + Diphosphate <=> Orotate + 5-Phospho-alpha-D-ribose 1-diphosphate (R01870, EC 2.4.2.10). Catalysed by orotate phosphoribosyltransferase: pyrE (ACNC7R_12600).
* Orotidine 5'-phosphate <=> UMP. Orotidine 5'-phosphate <=> UMP + CO2 (R00965, EC 4.1.1.23). Catalysed by orotidine-5'-phosphate decarboxylase: pyrF (ACNC7R_10245).
* Dethiobiotin <=> Biotin. Dethiobiotin + Sulfur donor + 2 S-Adenosyl-L-methionine + 2 e- + 2 H+ <=> Biotin + 2 L-Methionine + 2 5'-Deoxyadenosine (R01078, EC 2.8.1.6). Catalysed by biotin synthase: bioB (ACNC7R_00960).
* L-Threonine <=> 2-Oxobutanoate. L-Threonine <=> 2-Oxobutanoate + Ammonia (R00996, EC 4.3.1.19). Catalysed by threonine dehydratase: ilvA (ACNC7R_17105).
* dUTP <=> dUMP. dUTP + H2O <=> dUMP + Diphosphate (R02100, EC 3.6.1.23). Catalysed by dUTP diphosphatase: dut (ACNC7R_21655).
* D-Fructose 6-phosphate <=> D-Glucosamine 6-phosphate. L-Glutamine + D-Fructose 6-phosphate <=> L-Glutamate + D-Glucosamine 6-phosphate (R00768, EC 2.6.1.16). Catalysed by glutamine---fructose-6-phosphate transaminase (isomerizing): glmS (ACNC7R_00835).
* UDP-N-acetyl-alpha-D-glucosamine <=> UDP-N-acetyl-3-(1-carboxyvinyl)-D-glucosamine. Phosphoenolpyruvate + UDP-N-acetyl-alpha-D-glucosamine <=> UDP-N-acetyl-3-(1-carboxyvinyl)-D-glucosamine + Orthophosphate (R00660, EC 2.5.1.7). Catalysed by UDP-N-acetylglucosamine 1-carboxyvinyltransferase: murA (ACNC7R_04595).
* L-Tyrosine <=> 3-(4-Hydroxyphenyl)pyruvate. L-Tyrosine + 2-Oxoglutarate <=> 3-(4-Hydroxyphenyl)pyruvate + L-Glutamate (R00734, EC 2.6.1.9). Catalysed by histidinol-phosphate aminotransferase: hisC.
* 4-Fumarylacetoacetate <=> Acetoacetate + Fumarate. Acetoacetate + Fumarate <=> 4-Fumarylacetoacetate + H2O (R01364, EC 3.7.1.2). Catalysed by fumarylacetoacetase: fahA (ACNC7R_12450).
* L-Aspartate <=> beta-Alanine. L-Aspartate <=> beta-Alanine + CO2 (R00489, EC 4.1.1.11). Catalysed by aspartate 1-decarboxylase: panD (ACNC7R_00855).
* L-Serine <=> Pyruvate. L-Serine <=> Pyruvate + Ammonia (R00220, EC 4.3.1.19). Catalysed by threonine dehydratase: ilvA.
* N6-(1,2-Dicarboxyethyl)-AMP <=> AMP. N6-(1,2-Dicarboxyethyl)-AMP <=> Fumarate + AMP (R01083, EC 4.3.2.2). Catalysed by adenylosuccinate lyase: purB.
* Xanthosine 5'-phosphate <=> GMP. ATP + Xanthosine 5'-phosphate + Ammonia <=> AMP + Diphosphate + GMP (R01230, EC 6.3.5.2). Catalysed by GMP synthase (glutamine-hydrolysing): guaA (ACNC7R_15200).
* Xanthosine 5'-phosphate <=> GMP. ATP + Xanthosine 5'-phosphate + L-Glutamine + H2O <=> AMP + Diphosphate + GMP + L-Glutamate (R01231, EC 6.3.5.2). Catalysed by GMP synthase (glutamine-hydrolysing): guaA.
* UMP <=> UDP. ATP + UMP <=> ADP + UDP (R00158, EC 2.7.4.22). Catalysed by uridylate kinase: pyrH (ACNC7R_01960).
* 3-Deoxy-D-manno-octulosonate <=> CMP-3-deoxy-D-manno-octulosonate. CTP + 3-Deoxy-D-manno-octulosonate <=> Diphosphate + CMP-3-deoxy-D-manno-octulosonate (R03351, EC 2.7.7.38). Catalysed by 3-deoxy-manno-octulosonate cytidylyltransferase (CMP-KDO synthetase): kdsB (ACNC7R_09155).
* Sulfate <=> Adenylyl sulfate. ATP + Sulfate <=> Diphosphate + Adenylyl sulfate (R00529, EC 2.7.7.4). Catalysed by sulfate adenylyltransferase subunit 2: cysD (ACNC7R_19405).
* (R)-2-Methylmalate <=> 2-Methylmaleate. (R)-2-Methylmalate <=> 2-Methylmaleate + H2O (R03896, EC 4.2.1.35). Catalysed by 3-isopropylmalate/(R)-2-methylmalate dehydratase small subunit: leuD (ACNC7R_20430).
* 2-Methylmaleate <=> D-erythro-3-Methylmalate. 2-Methylmaleate + H2O <=> D-erythro-3-Methylmalate (R03898, EC 4.2.1.35). Catalysed by 3-isopropylmalate/(R)-2-methylmalate dehydratase small subunit: leuD.
* D-erythro-3-Methylmalate <=> 2-Oxobutanoate. 2-Oxobutanoate + CO2 + NADH + H+ <=> D-erythro-3-Methylmalate + NAD+ (R00994, EC 1.1.1.85). Catalysed by 3-isopropylmalate dehydrogenase: leuB (ACNC7R_20440).
* UDP-alpha-D-galactose <=> UDP-glucose. UDP-glucose <=> UDP-alpha-D-galactose (R00291, EC 5.1.3.2). Catalysed by UDP-glucose 4-epimerase: galE (ACNC7R_21305).
* 3-Phosphonooxypyruvate <=> O-Phospho-L-serine. O-Phospho-L-serine + 2-Oxoglutarate <=> 3-Phosphonooxypyruvate + L-Glutamate (R04173, EC 2.6.1.52). Catalysed by phosphoserine aminotransferase: serC.
* Phenylpyruvate <=> L-Phenylalanine. L-Phenylalanine + 2-Oxoglutarate <=> Phenylpyruvate + L-Glutamate (R00694, EC 2.6.1.9). Catalysed by histidinol-phosphate aminotransferase: hisC.
* alpha-Isopropylmalate <=> 2-Isopropylmaleate + H2O (R03968, EC 4.2.1.33). Catalysed by 3-isopropylmalate/(R)-2-methylmalate dehydratase small subunit: leuD.
* (2R,3S)-3-Isopropylmalate <=> 2-Isopropylmaleate + H2O (R04001, EC 4.2.1.33). Catalysed by 3-isopropylmalate/(R)-2-methylmalate dehydratase small subunit: leuD.
* (2R,3S)-3-Isopropylmalate <=> (2S)-2-Isopropyl-3-oxosuccinate. (2R,3S)-3-Isopropylmalate + NAD+ <=> (2S)-2-Isopropyl-3-oxosuccinate + NADH + H+ (R04426, EC 1.1.1.85). Catalysed by 3-isopropylmalate dehydrogenase: leuB.
* Ubiquinone + NADH + H+ => Ubiquinol + NAD+. Ubiquinone + NADH + H+ + 4 H+ <=> Ubiquinol + NAD+ + 4 H+ (R11945, EC 7.1.1.2). Catalysed by NADH-quinone oxidoreductase subunit F: nuoF (ACNC7R_20765); NADH-quinone oxidoreductase subunit H: nuoH (ACNC7R_20775); NADH-quinone oxidoreductase subunit K: nuoK (ACNC7R_20790).
* 2-Oxoadipate <=> Glutaryl-CoA. 2-Oxoadipate + CoA + NAD+ <=> Glutaryl-CoA + CO2 + NADH + H+ (R01933, EC 1.2.1.-). Catalysed by dihydrolipoyl dehydrogenase: lpdA; 2-oxoglutarate dehydrogenase E2 component (dihydrolipoamide succinyltransferase): odhB (ACNC7R_20640).
* Malonyl-[acyl-carrier protein] + Hexadecanoyl-[acp] <=> 3-Oxostearoyl-[acp]. Hexadecanoyl-[acp] + Malonyl-[acyl-carrier protein] <=> 3-Oxostearoyl-[acp] + Acyl-carrier protein + CO2 (R07762, EC 2.3.1.179). Catalysed by 3-oxoacyl-[acyl-carrier-protein] synthase II: fabF.
* Hexadecanoyl-[acp] <=> Hexadecenoyl-[acyl-carrier protein]. Hexadecanoyl-[acp] + 2 Reduced ferredoxin + Oxygen + 2 H+ <=> Hexadecenoyl-[acyl-carrier protein] + 2 Oxidized ferredoxin + 2 H2O (R08161, EC 1.14.19.2). Catalysed by acyl-[acyl-carrier protein] desaturase: ACNC7R_00265.
* L-Glutamate <=> L-Glutamine. L-Glutamine + H2O <=> L-Glutamate + Ammonia (R00256, EC 6.3.5.5). Catalysed by carbamoyl-phosphate synthase large subunit: carB; carbamoyl-phosphate synthase small subunit: carA.
* Acetate <=> Acetyl adenylate. ATP + Acetate <=> Diphosphate + Acetyl adenylate (R00316, EC 6.2.1.1). Catalysed by acetyl-CoA synthetase: acs.
* Acetyl adenylate <=> Acetyl-CoA. Acetyl adenylate + CoA <=> AMP + Acetyl-CoA (R00236, EC 6.2.1.1). Catalysed by acetyl-CoA synthetase: acs.
* Pyruvate <=> Acetyl-CoA. Pyruvate + CoA + NAD+ <=> Acetyl-CoA + CO2 + NADH + H+ (R00209, EC 1.2.1.104). Catalysed by dihydrolipoyl dehydrogenase: lpdA.
* Phosphoenolpyruvate <=> Pyruvate. Nucleoside triphosphate + Pyruvate <=> NDP + Phosphoenolpyruvate (R02320, EC 2.7.1.40). Catalysed by pyruvate kinase: pyk.
* 2-Oxoglutarate <=> Succinyl-CoA. 2-Oxoglutarate + CoA + NAD+ <=> Succinyl-CoA + CO2 + NADH + H+ (R08549, EC 1.2.1.105). Catalysed by dihydrolipoyl dehydrogenase: lpdA; 2-oxoglutarate dehydrogenase E2 component (dihydrolipoamide succinyltransferase): odhB.
* L-Phenylalanine <=> 2-Phenylacetamide. L-Phenylalanine + Oxygen <=> 2-Phenylacetamide + CO2 (R00698, EC 1.11.1.21). Catalysed by catalase-peroxidase: katG (ACNC7R_09130).
* 4-Coumaryl alcohol <=> p-Hydroxyphenyl lignin (R04007, EC 1.11.1.21). Catalysed by catalase-peroxidase: katG.
* Coniferyl alcohol <=> Guaiacyl lignin (R02596, EC 1.11.1.21). Catalysed by catalase-peroxidase: katG.
* Sinapyl alcohol <=> Syringyl lignin (R03919, EC 1.11.1.21). Catalysed by catalase-peroxidase: katG.
* Itaconate <=> Itaconyl-CoA. ATP + Itaconate + CoA <=> ADP + Orthophosphate + Itaconyl-CoA (R02404, EC 6.2.1.5). Catalysed by succinyl-CoA synthetase alpha subunit: sucD; succinyl-CoA synthetase beta subunit: sucC.
* GDP <=> GTP. GTP + Pyruvate <=> GDP + Phosphoenolpyruvate (R00430, EC 2.7.1.40). Catalysed by pyruvate kinase: pyk.
* Guanine <=> GMP. GMP + Diphosphate <=> Guanine + 5-Phospho-alpha-D-ribose 1-diphosphate (R01229, EC 2.4.2.8). Catalysed by hypoxanthine phosphoribosyltransferase: hpt (ACNC7R_03165).
* Xanthine <=> Xanthosine 5'-phosphate. Xanthosine 5'-phosphate + Diphosphate <=> Xanthine + 5-Phospho-alpha-D-ribose 1-diphosphate (R02142, EC 2.4.2.8). Catalysed by hypoxanthine phosphoribosyltransferase: hpt.
* Tetrahydrofolate <=> 10-Formyltetrahydrofolate. 10-Formyltetrahydrofolate + H2O <=> Formate + Tetrahydrofolate (R00944, EC 3.5.1.10). Catalysed by formyltetrahydrofolate deformylase: purU (ACNC7R_12370).
* dATP <=> dADP. dATP + Pyruvate <=> dADP + Phosphoenolpyruvate (R01138, EC 2.7.1.40). Catalysed by pyruvate kinase: pyk.
* IMP <=> Hypoxanthine. IMP + Diphosphate <=> Hypoxanthine + 5-Phospho-alpha-D-ribose 1-diphosphate (R01132, EC 2.4.2.8). Catalysed by hypoxanthine phosphoribosyltransferase: hpt.
* CMP <=> Cytidine. ATP + Cytidine <=> ADP + CMP (R00513, EC 2.7.1.48). Catalysed by uridine kinase: udk (ACNC7R_05465).
* CMP <=> Cytidine. UTP + Cytidine <=> UDP + CMP (R00516). Catalysed by uridine kinase: udk.
* CMP <=> Cytidine. GTP + Cytidine <=> GDP + CMP (R00517, EC 2.7.1.48). Catalysed by uridine kinase: udk.
* CMP <=> Cytidine. dATP + Cytidine <=> dADP + CMP (R01548). Catalysed by uridine kinase: udk.
* CMP <=> Cytidine. dGTP + Cytidine <=> dGDP + CMP (R02091). Catalysed by uridine kinase: udk.
* CMP <=> Cytidine. dCTP + Cytidine <=> dCDP + CMP (R02371). Catalysed by uridine kinase: udk.
* CMP <=> Cytidine. dUTP + Cytidine <=> dUDP + CMP (R02372). Catalysed by uridine kinase: udk.
* L-Serine <=> L-Cysteine. L-Serine + Hydrogen sulfide <=> L-Cysteine + H2O (R00891, EC 4.2.1.22). Catalysed by cystathionine beta-synthase: ACNC7R_14440, ACNC7R_16955.
* Uroporphyrinogen I <=> Coproporphyrinogen I. Uroporphyrinogen I <=> Coproporphyrinogen I + 4 CO2 (R04972, EC 4.1.1.37). Catalysed by uroporphyrinogen decarboxylase: hemE.
* UMP <=> Uridine. UTP + Uridine <=> UDP + UMP (R00967). Catalysed by uridine kinase: udk.
* UMP <=> Uridine. GTP + Uridine <=> GDP + UMP (R00968, EC 2.7.1.48). Catalysed by uridine kinase: udk.
* UMP <=> Uridine. ITP + Uridine <=> IDP + UMP (R00970). Catalysed by uridine kinase: udk.
* UMP <=> Uridine. dGTP + Uridine <=> dGDP + UMP (R01880). Catalysed by uridine kinase: udk.
* UMP <=> Uridine. dTTP + Uridine <=> dTDP + UMP (R02097). Catalysed by uridine kinase: udk.
* UMP <=> Uridine. dCTP + Uridine <=> dCDP + UMP (R02327). Catalysed by uridine kinase: udk.
* UMP <=> Uridine. dUTP + Uridine <=> dUDP + UMP (R02332). Catalysed by uridine kinase: udk.
* 3-Hydroxyanthranilate <=> Cinnavalininate. 2 3-Hydroxyanthranilate + 4 Oxygen <=> Cinnavalininate + 2 Superoxide + 2 Hydrogen peroxide + 2 H+ (R02670, EC 1.11.1.21). Catalysed by catalase-peroxidase: katG.
* dGDP <=> dGTP. dGTP + Pyruvate <=> dGDP + Phosphoenolpyruvate (R01858, EC 2.7.1.40). Catalysed by pyruvate kinase: pyk.
* Propanoate <=> Propanoyl-CoA. ATP + Propanoate + CoA <=> AMP + Diphosphate + Propanoyl-CoA (R00925, EC 6.2.1.1). Catalysed by acetyl-CoA synthetase: acs.
* D-Tagatose 6-phosphate <=> D-Tagatose 1,6-bisphosphate. D-Tagatose 6-phosphate + ATP <=> D-Tagatose 1,6-bisphosphate + ADP (R03236, EC 2.7.1.11). Catalysed by 6-phosphofructokinase 1: pfkA.
* D-Tagatose 6-phosphate <=> D-Tagatose 1,6-bisphosphate. CTP + D-Tagatose 6-phosphate <=> CDP + D-Tagatose 1,6-bisphosphate (R03237, EC 2.7.1.11). Catalysed by 6-phosphofructokinase 1: pfkA.
* D-Tagatose 6-phosphate <=> D-Tagatose 1,6-bisphosphate. UTP + D-Tagatose 6-phosphate <=> UDP + D-Tagatose 1,6-bisphosphate (R03238, EC 2.7.1.11). Catalysed by 6-phosphofructokinase 1: pfkA.
* D-Tagatose 6-phosphate <=> D-Tagatose 1,6-bisphosphate. ITP + D-Tagatose 6-phosphate <=> IDP + D-Tagatose 1,6-bisphosphate (R03239, EC 2.7.1.11). Catalysed by 6-phosphofructokinase 1: pfkA.
* N-Acetyl-D-glucosamine 6-phosphate <=> N-Acetylmuramic acid 6-phosphate. (R)-Lactate + N-Acetyl-D-glucosamine 6-phosphate <=> N-Acetylmuramic acid 6-phosphate + H2O (R08555, EC 4.2.1.126). Catalysed by N-acetylmuramic acid 6-phosphate etherase: murQ (ACNC7R_14815).
* L-Asparagine <=> L-Aspartate. ATP + L-Aspartate + L-Glutamine + H2O <=> AMP + Diphosphate + L-Asparagine + L-Glutamate (R00578, EC 6.3.5.4). Catalysed by asparagine synthase (glutamine-hydrolysing): asnB (ACNC7R_15955).
* Carbamate <=> Carbamoyl phosphate. ATP + Carbamate <=> ADP + Carbamoyl phosphate (R01395, EC 6.3.5.5). Catalysed by carbamoyl-phosphate synthase large subunit: carB; carbamoyl-phosphate synthase small subunit: carA.
* Acyl-[acyl-carrier protein] + Malonyl-[acyl-carrier protein] <=> 3-Oxoacyl-[acyl-carrier protein] + CO2 + Acyl-carrier protein (R02768, EC 2.3.1.179). Catalysed by 3-oxoacyl-[acyl-carrier-protein] synthase II: fabF.

Other genes on the map:
* atpE (ACNC7R_21695): F-type H+-transporting ATPase subunit c [K02110]
* atpA (ACNC7R_21680): F-type H+/Na+-transporting ATPase subunit alpha [K02111; EC 7.1.2.2, 7.2.2.1]
* atpD (ACNC7R_00820): F-type H+/Na+-transporting ATPase subunit beta [K02112; EC 7.1.2.2, 7.2.2.1]
* atpG (ACNC7R_21675): F-type H+-transporting ATPase subunit gamma [K02115]
* pbpC (ACNC7R_19220): penicillin-binding protein 1C [K05367; EC 2.4.99.28]

This pathway is Metabolic pathways - Flavobacterium adiutor.
KEGG pathway fadi01100
Class: Pathway map

Modules complete in this genome:
* De novo purine biosynthesis, PRPP + glutamine => IMP (M00048)
* Adenine ribonucleotide biosynthesis, IMP => ADP,ATP (M00049)
* NADH:quinone oxidoreductase, prokaryotes (M00144)
* Isoleucine biosynthesis, threonine => 2-oxobutanoate => isoleucine (M00570)
* F-type ATPase, prokaryotes and chloroplasts (M00157)
